One subsystem of EMBL GEMs Peptoniphilus senegalensis JC140 type strain JC140, a genome-scale metabolic model of Peptoniphilus senegalensis JC140 type strain JC140: 61 reactions and 8 genes.
The model file names no subsystems; reactions are grouped by the subsystem or pathway that their identifiers have in BiGG, VMH, KEGG or MetaCyc, so a group may be only a fragment of its pathway.

- 2-Acyl-sn-glycero-3-phosphoethanolamine (n-C12:0) + ATP + Dodecanoate (n-C12:0) -> AMP + Phosphatidylethanolamine (didodecanoyl, n-C12:0) + Diphosphate in the cytosol. 2-acyl-glycerophospho-ethanolamine acyltransferase (n-C12:0), no gene assigned.
- 2-Acyl-sn-glycero-3-phosphoethanolamine (n-C14:0) + ATP + Tetradecanoate (n-C14:0) -> AMP + Phosphatidylethanolamine (ditetradecanoyl, n-C14:0) + Diphosphate in the cytosol. 2-acyl-glycerophospho-ethanolamine acyltransferase (n-C14:0), no gene assigned.
- 2-Acyl-sn-glycero-3-phosphoethanolamine (n-C14:1) + ATP + Tetradecenoate (n-C14:1) -> AMP + Phosphatidylethanolamine (ditetradec-7-enoyl, n-C14:1) + Diphosphate in the cytosol. 2-acyl-glycerophospho-ethanolamine acyltransferase (n-C14:1), no gene assigned.
- 2-Acyl-sn-glycero-3-phosphoethanolamine (n-C18:0) + ATP + Octadecanoate (n-C18:0) -> AMP + Phosphatidylethanolamine (dioctadecanoyl, n-C18:0) + Diphosphate in the cytosol. 2-acyl-glycerophospho-ethanolamine acyltransferase (n-C18:0) (EC 2.3.1.40), no gene assigned.
- 2-Acyl-sn-glycero-3-phosphoethanolamine (n-C18:1) + ATP + Octadecenoate (n-C18:1) -> AMP + Phosphatidylethanolamine (dioctadec-11-enoyl, n-C18:1) + Diphosphate in the cytosol. 2-acyl-glycerophospho-ethanolamine acyltransferase (n-C18:1), no gene assigned.
- 1,2-Diacyl-sn-glycerol (didodecanoyl, n-C12:0) + ATP -> ADP + H+ + 1,2-didodecanoyl-sn-glycerol 3-phosphate in the cytosol. Diacylglycerol kinase (n-C12:0), encoded by WP_019106986.1.
- CTP + H+ + 1,2-didodecanoyl-sn-glycerol 3-phosphate -> CDP-1,2-didodecanoylglycerol + Diphosphate in the cytosol. CDP-diacylglycerol synthetase (n-C12:0) (EC 2.7.7.41), encoded by WP_019107168.1.
- CDP-1,2-didodecanoylglycerol + Glycerol 3-phosphate -> CMP + H+ + Phosphatidylglycerophosphate (didodecanoyl, n-C12:0) in the cytosol. Phosphatidylglycerol synthase (n-C12:0) (EC 2.7.8.5), encoded by WP_019107160.1.
- H2O + Phosphatidylglycerophosphate (didodecanoyl, n-C12:0) -> Phosphatidylglycerol (didodecanoyl, n-C12:0) + Phosphate in the cytosol. Phosphatidylglycerol phosphate phosphatase (n-C14:0) (EC 3.1.3.27), no gene assigned.
- 1,2-Diacyl-sn-glycerol (ditetradecanoyl, n-C14:0) + ATP -> ADP + H+ + 1,2-ditetradecanoyl-sn-glycerol 3-phosphate in the cytosol. Diacylglycerol kinase (n-C14:0), encoded by WP_019106986.1.
- 1,2-Diacyl-sn-glycerol (dihexadecanoyl, n-C16:0) + ATP -> ADP + H+ + 1,2-dihexadecanoyl-sn-glycerol 3-phosphate in the cytosol. Diacylglycerol kinase (n-C16:0) (EC 2.7.1.107), encoded by WP_019106986.1.
- CTP + H+ + 1,2-dihexadecanoyl-sn-glycerol 3-phosphate -> CDP-1,2-dihexadecanoylglycerol + Diphosphate in the cytosol. CDP-diacylglycerol synthetase (n-C16:0) (EC 2.7.7.41), encoded by WP_019107168.1.
- CDP-1,2-dihexadecanoylglycerol + Myo-Inositol -> CMP + H+ + Phosphatidyl 1D myo inositol in the cytosol. CDPPT160, no gene assigned.
- CDP-1,2-dihexadecanoylglycerol + L-Serine -> CMP + H+ + Phosphatidylserine (dihexadecanoyl, n-C16:0) in the cytosol. Phosphatidylserine syntase (n-C16:0) (EC 2.7.8.8), no gene assigned.
- H+ + Phosphatidylserine (dihexadecanoyl, n-C16:0) -> CO2 + Phosphatidylethanolamine (dihexadecanoyl, n-C16:0) in the cytosol. Phosphatidylserine decarboxylase (n-C16:0) (EC 4.1.1.65), no gene assigned.
- 1,2-Diacyl-sn-glycerol (dihexadec-9-enoyl, n-C16:1) + ATP -> ADP + H+ + 1,2-dihexadec-9-enoyl-sn-glycerol 3-phosphate in the cytosol. Diacylglycerol kinase (n-C16:1), encoded by WP_019106986.1.
- CTP + H+ + 1,2-dihexadec-9-enoyl-sn-glycerol 3-phosphate -> CDP-1,2-dihexadec-9-enoylglycerol + Diphosphate in the cytosol. CDP-diacylglycerol synthetase (n-C16:1) (EC 2.7.7.41), encoded by WP_019107168.1.
- CDP-1,2-dihexadec-9-enoylglycerol + Glycerol 3-phosphate -> CMP + H+ + Phosphatidylglycerophosphate (dihexadec-9-enoyl, n-C16:1) in the cytosol. Phosphatidylglycerol synthase (n-C16:1) (EC 2.7.8.5), encoded by WP_019107160.1.
- H2O + Phosphatidylglycerophosphate (dihexadec-9-enoyl, n-C16:1) -> Phosphatidylglycerol (dihexadec-9-enoyl, n-C16:1) + Phosphate in the cytosol. Phosphatidylglycerol phosphate phosphatase (n-C16:1) (EC 3.1.3.27), no gene assigned.
- 1,2-Diacyl-sn-glycerol (dioctadecanoyl, n-C18:0) + ATP -> ADP + H+ + 1,2-dioctadecanoyl-sn-glycerol 3-phosphate in the cytosol. Diacylglycerol kinase (n-C18:0), encoded by WP_019106986.1.
- CTP + H+ + 1,2-dioctadecanoyl-sn-glycerol 3-phosphate -> CDP-1,2-dioctadecanoylglycerol + Diphosphate in the cytosol. CDP-diacylglycerol synthetase (n-C18:0) (EC 2.7.7.41), encoded by WP_019107168.1.
- CDP-1,2-dioctadecanoylglycerol + Glycerol 3-phosphate -> CMP + H+ + Phosphatidylglycerophosphate (dioctadecanoyl, n-C18:0) in the cytosol. Phosphatidylglycerol synthase (n-C18:0) (EC 2.7.8.5), encoded by WP_019107160.1.
- H2O + Phosphatidylglycerophosphate (dioctadecanoyl, n-C18:0) -> Phosphatidylglycerol (dioctadecanoyl, n-C18:0) + Phosphate in the cytosol. Phosphatidylglycerol phosphate phosphatase (n-C18:0) (EC 3.1.3.27), no gene assigned.
- 1,2-Diacyl-sn-glycerol (dioctadec-11-enoyl, n-C18:1) + ATP -> ADP + H+ + 1,2-dioctadec-11-enoyl-sn-glycerol 3-phosphate in the cytosol. Diacylglycerol kinase (n-C18:1), encoded by WP_019106986.1.
- CTP + H+ + 1,2-dioctadec-11-enoyl-sn-glycerol 3-phosphate -> CDP-1,2-dioctadec-11-enoylglycerol + Diphosphate in the cytosol. CDP-diacylglycerol synthetase (n-C18:1) (EC 2.7.7.41), encoded by WP_019107168.1.
- CDP-1,2-dioctadec-11-enoylglycerol + Glycerol 3-phosphate -> CMP + H+ + Phosphatidylglycerophosphate (dioctadec-11-enoyl, n-C18:1) in the cytosol. Phosphatidylglycerol synthase (n-C18:1) (EC 2.7.8.5), encoded by WP_019107160.1.
- H2O + Phosphatidylglycerophosphate (dioctadec-11-enoyl, n-C18:1) -> Phosphatidylglycerol (dioctadec-11-enoyl, n-C18:1) + Phosphate in the cytosol. Phosphatidylglycerol phosphate phosphatase (n-C18:1) (EC 3.1.3.27), no gene assigned.
- 2-Acyl-sn-glycero-3-phosphoethanolamine (n-C16:0) + H2O -> Sn-Glycero-3-phosphoethanolamine + H+ + Hexadecanoate (n-C16:0) in the cytosol. Lysophospholipase L2 (2-acylglycerophosphoethanolamine, n-C16:0) (EC 3.1.1.5), encoded by WP_019106961.1.
- Sn-Glycero-3-phosphoethanolamine + H2O -> Ethanolamine + Glycerol 3-phosphate + H+ in the cytosol. Glycerophosphodiester phosphodiesterase (Glycerophosphoethanolamine) (EC 3.1.4.46), no gene assigned.
- Glycerol 3-phosphate + Palmitoyl-ACP (n-C16:0ACP) -> 1-hexadecanoyl-sn-glycerol 3-phosphate + Acyl carrier protein in the cytosol. Glycerol-3-phosphate acyltransferase (C16:0) (EC 2.3.1.15), encoded by WP_019107094.1 or WP_019107134.1.
- 1-hexadecanoyl-sn-glycerol 3-phosphate + Palmitoyl-ACP (n-C16:0ACP) -> Acyl carrier protein + 1,2-dihexadecanoyl-sn-glycerol 3-phosphate in the cytosol. 1-hexadecanoyl-sn-glycerol 3-phosphate O-acyltransferase (n-C16:0) (EC 2.3.1.51), encoded by WP_019106928.1.
- Glycerol 3-phosphate + Cis-hexadec-9-enoyl-[acyl-carrier protein] (n-C16:1) -> 1-hexadec-9-enoyl-sn-glycerol 3-phosphate + Acyl carrier protein in the cytosol. Glycerol-3-phosphate acyltransferase (C16:1) (EC 2.3.1.15), encoded by WP_019107094.1 or WP_019107134.1.
- 1-hexadec-9-enoyl-sn-glycerol 3-phosphate + Cis-hexadec-9-enoyl-[acyl-carrier protein] (n-C16:1) -> Acyl carrier protein + 1,2-dihexadec-9-enoyl-sn-glycerol 3-phosphate in the cytosol. 1-hexadec-7-enoyl-sn-glycerol 3-phosphate O-acyltransferase (n-C16:1) (EC 2.3.1.51), encoded by WP_019106928.1.
- Glycerol 3-phosphate + Cis-octadec-11-enoyl-[acyl-carrier protein] (n-C18:1) -> 1-octadec-11-enoyl-sn-glycerol 3-phosphate + Acyl carrier protein in the cytosol. Glycerol-3-phosphate acyltransferase (C18:1) (EC 2.3.1.15), encoded by WP_019107094.1 or WP_019107134.1.
- 1-octadec-11-enoyl-sn-glycerol 3-phosphate + Cis-octadec-11-enoyl-[acyl-carrier protein] (n-C18:1) -> Acyl carrier protein + 1,2-dioctadec-11-enoyl-sn-glycerol 3-phosphate in the cytosol. 1-octadec-7-enoyl-sn-glycerol 3-phosphate O-acyltransferase (n-C18:1) (EC 2.3.1.51), encoded by WP_019106928.1.
- Glycerol 3-phosphate + NAD+ <-> Dihydroxyacetone phosphate + H+ + NADH in the cytosol. Glycerol-3-phosphate dehydrogenase (NAD) (EC 1.1.1.94), encoded by WP_019107135.1.
- 2-Acyl-sn-glycero-3-phosphoglycerol (n-C16:1) + H2O -> Glycerophosphoglycerol + H+ + Hexadecenoate (n-C16:1) in the cytosol. Lysophospholipase L2 (2-acylglycerophosphoglycerol, n-C16:1), no gene assigned.
- Glycerophosphoglycerol + H2O -> Glycerol + Glycerol 3-phosphate + H+ in the cytosol. Glycerophosphodiester phosphodiesterase (Glycerophosphoglycerol) (EC 3.1.4.46), no gene assigned.
- H2O + 1,2-ditetradecanoyl-sn-glycerol 3-phosphate -> 1,2-Diacyl-sn-glycerol (ditetradecanoyl, n-C14:0) + Phosphate in the periplasm. Phosphatidate phosphatase (periplasmic, n-C14:0), no gene assigned.
- H2O + 1,2-dihexadecanoyl-sn-glycerol 3-phosphate -> 1,2-Diacyl-sn-glycerol (dihexadecanoyl, n-C16:0) + Phosphate in the periplasm. Phosphatidate phosphatase (periplasmic, n-C16:0) (EC 3.1.3.4), no gene assigned.
- H2O + 1,2-dihexadec-9-enoyl-sn-glycerol 3-phosphate -> 1,2-Diacyl-sn-glycerol (dihexadec-9-enoyl, n-C16:1) + Phosphate in the periplasm. Phosphatidate phosphatase (periplasmic, n-C16:1), no gene assigned.
- H2O + Phosphatidylglycerophosphate (didodecanoyl, n-C12:0) -> Phosphatidylglycerol (didodecanoyl, n-C12:0) + Phosphate in the periplasm. Phosphatidylglycerol phosphate phosphatase (periplasm, n-C14:0) (EC 3.1.3.27), no gene assigned.
- 2 Phosphatidylglycerol (didodecanoyl, n-C12:0) <-> Cardiolipin (tetradodecanoyl, n-C12:0) + Glycerol in the periplasm. Cardiolipin synthase (periplasmic, n-C12:0), no gene assigned.
- Cardiolipin (tetradodecanoyl, n-C12:0) + H2O -> H+ + 1,2-didodecanoyl-sn-glycerol 3-phosphate + Phosphatidylglycerol (didodecanoyl, n-C12:0) in the periplasm. Cardiolipin hydrolase (periplasm, n-C12:0), no gene assigned.
- H2O + 1,2-didodecanoyl-sn-glycerol 3-phosphate -> 1,2-Diacyl-sn-glycerol (didodecanoyl, n-C12:0) + Phosphate in the periplasm. Phosphatidate phosphatase (periplasmic, n-C12:0), no gene assigned.
- 2 Phosphatidylglycerol (dioctadecanoyl, n-C18:0) <-> Cardiolipin (tetraoctadecanoyl, n-C18:0) + Glycerol in the periplasm. Cardiolipin synthase (periplasmic, n-C18:0), no gene assigned.
- Cardiolipin (tetraoctadecanoyl, n-C18:0) + H2O -> H+ + 1,2-dioctadecanoyl-sn-glycerol 3-phosphate + Phosphatidylglycerol (dioctadecanoyl, n-C18:0) in the periplasm. Cardiolipin hydrolase (periplasm, n-C18:0), no gene assigned.
- H2O + 1,2-dioctadecanoyl-sn-glycerol 3-phosphate -> 1,2-Diacyl-sn-glycerol (dioctadecanoyl, n-C18:0) + Phosphate in the periplasm. Phosphatidate phosphatase (periplasmic, n-C18:0), no gene assigned.
- 2 Phosphatidylglycerol (dioctadec-11-enoyl, n-C18:1) <-> Cardiolipin (tetraoctadec-11-enoyl, n-C18:1) + Glycerol in the periplasm. Cardiolipin synthase (periplasmic, n-C18:1), no gene assigned.
- Cardiolipin (tetraoctadec-11-enoyl, n-C18:1) + H2O -> H+ + 1,2-dioctadec-11-enoyl-sn-glycerol 3-phosphate + Phosphatidylglycerol (dioctadec-11-enoyl, n-C18:1) in the periplasm. Cardiolipin hydrolase (periplasm, n-C18:1), no gene assigned.
- H2O + 1,2-dioctadec-11-enoyl-sn-glycerol 3-phosphate -> 1,2-Diacyl-sn-glycerol (dioctadec-11-enoyl, n-C18:1) + Phosphate in the periplasm. Phosphatidate phosphatase (periplasmic, n-C18:1), no gene assigned.
- H2O + Phosphatidylglycerol (dioctadec-11-enoyl, n-C18:1) -> 1-Acyl-sn-glycero-3-phosphoglycerol (n-C18:1) + H+ + Octadecenoate (n-C18:1) in the periplasm. Phospholipase A2 (phosphatidylglycerol, n-C18:1) (periplasm), no gene assigned.
- 1-Acyl-sn-glycero-3-phosphoglycerol (n-C18:1) + H2O -> Glycerophosphoglycerol + H+ + Octadecenoate (n-C18:1) in the periplasm. Lysophospholipase L1 (2-acylglycerophosphoglycerol, n-C18:1) (periplasm), no gene assigned.
- H2O + Phosphatidylglycerophosphate (dioctadec-11-enoyl, n-C18:1) -> Phosphatidylglycerol (dioctadec-11-enoyl, n-C18:1) + Phosphate in the periplasm. Phosphatidylglycerol phosphate phosphatase (periplasm, n-C18:1) (EC 3.1.3.27), no gene assigned.
- H2O + Phosphatidylethanolamine (didodecanoyl, n-C12:0) -> 2-Acyl-sn-glycero-3-phosphoethanolamine (n-C12:0) + Dodecanoate (n-C12:0) + H+ in the periplasm. Phospholipase A1 (phosphatidylethanolamine, n-C12:0) (periplasm), no gene assigned.
- H2O + Phosphatidylethanolamine (ditetradecanoyl, n-C14:0) -> 2-Acyl-sn-glycero-3-phosphoethanolamine (n-C14:0) + H+ + Tetradecanoate (n-C14:0) in the periplasm. Phospholipase A1 (phosphatidylethanolamine, n-C14:0) (periplasm), no gene assigned.
- H2O + Phosphatidylethanolamine (ditetradec-7-enoyl, n-C14:1) -> 2-Acyl-sn-glycero-3-phosphoethanolamine (n-C14:1) + H+ + Tetradecenoate (n-C14:1) in the periplasm. Phospholipase A1 (phosphatidylethanolamine, n-C14:1) (periplasm), no gene assigned.
- H2O + Phosphatidylethanolamine (dihexadecanoyl, n-C16:0) -> 2-Acyl-sn-glycero-3-phosphoethanolamine (n-C16:0) + H+ + Hexadecanoate (n-C16:0) in the periplasm. Phospholipase A1 (phosphatidylethanolamine, n-C16:0) (periplasm) (EC 3.1.1.32), no gene assigned.
- H2O + Phosphatidylethanolamine (dioctadecanoyl, n-C18:0) -> 2-Acyl-sn-glycero-3-phosphoethanolamine (n-C18:0) + H+ + Octadecanoate (n-C18:0) in the periplasm. Phospholipase A1 (phosphatidylethanolamine, n-C18:0) (periplasm) (EC 3.1.1.32), no gene assigned.
- H2O + Phosphatidylethanolamine (dioctadec-11-enoyl, n-C18:1) -> 2-Acyl-sn-glycero-3-phosphoethanolamine (n-C18:1) + H+ + Octadecenoate (n-C18:1) in the periplasm. Phospholipase A1 (phosphatidylethanolamine, n-C18:1) (periplasm), no gene assigned.
- H2O + Phosphatidylglycerol (dihexadec-9-enoyl, n-C16:1) -> 2-Acyl-sn-glycero-3-phosphoglycerol (n-C16:1) + H+ + Hexadecenoate (n-C16:1) in the periplasm. Phospholipase A1 (phosphatidylglycerol, n-C16:1) (periplasm), no gene assigned.

Subsystem: Glycerophospholipid metabolism